SRR9206200.asm1 (Gibbons-Lab/2021_microbiome_course_data): Cofactor and Prosthetic Group Biosynthesis
Organism: an organism or community that the file does not name
90 reactions and 77 genes.
The model file names no subsystems; reactions are grouped by the subsystem or pathway that their identifiers have in BiGG, VMH, KEGG or MetaCyc, so a group may be only a fragment of its pathway.

- 4-amino-4-deoxychorismate → 4-Aminobenzoate + H+ + Pyruvate in the cytosol. 4-aminobenzoate synthase (EC 4.1.3.38), encoded by k141_29_52 or k141_68_58. Rhea 16201, 16202; KEGG R05553; MetaNetX MNXR95436.
- 4-Aminobenzoate + 6-hydroxymethyl-dihydropterin pyrophosphate → Dihydropteroate + Diphosphate in the cytosol. Dihydropteroate synthase (EC 2.5.1.15), encoded by k141_42_204. Rhea 19949, 19950; KEGG R03067; MetaNetX MNXR140085.
- ATP + Dihydropteroate + L-Glutamate → ADP + 7,8-Dihydrofolate + H+ + Phosphate in the cytosol. Dihydrofolate synthase (EC 6.3.2.12, 6.3.2.17), encoded by k141_44_47. Rhea 23584, 23585; KEGG R02237; MetaNetX MNXR140043.
- 7,8-Dihydrofolate + H+ + NADPH ⇌ NADP+ + 5,6,7,8-Tetrahydrofolate in the cytosol. Dihydrofolate reductase (EC 1.5.1.3), encoded by k141_35_57 or k141_42_204 or k141_55_92 or k141_55_93. Rhea 15009, 15010; KEGG R00939; MetaNetX MNXR97401.
- Glyceraldehyde 3-phosphate + H+ + Pyruvate → CO2 + 1-deoxy-D-xylulose 5-phosphate in the cytosol. 1-deoxy-D-xylulose 5-phosphate synthase (EC 2.2.1.7), encoded by k141_24_308. Rhea 12605, 12606; KEGG R05636; MetaNetX MNXR97831.
- 1-deoxy-D-xylulose 5-phosphate + H+ + NADPH → 2-C-methyl-D-erythritol 4-phosphate + NADP+ in the cytosol. 1-deoxy-D-xylulose reductoisomerase (EC 1.1.1.267), encoded by k141_42_190. Rhea 13717, 13718; KEGG R05688; MetaNetX MNXR97830.
- 2-C-methyl-D-erythritol 4-phosphate + CTP + H+ → 4-(cytidine 5'-diphospho)-2-C-methyl-D-erythritol + Diphosphate in the cytosol. 2-C-methyl-D-erythritol 4-phosphate cytidylyltransferase (EC 2.7.7.60), encoded by k141_18_20. Rhea 13429, 13430; KEGG R05633; MetaNetX MNXR96807.
- 4-(cytidine 5'-diphospho)-2-C-methyl-D-erythritol + ATP → 2-phospho-4-(cytidine 5'-diphospho)-2-C-methyl-D-erythritol + ADP + H+ in the cytosol. 4-(cytidine 5'-diphospho)-2-C-methyl-D-erythritol kinase (EC 2.7.1.148), encoded by k141_18_37. Rhea 18437, 18438; KEGG R05634; MetaNetX MNXR96558.
- 2-phospho-4-(cytidine 5'-diphospho)-2-C-methyl-D-erythritol → 2-C-methyl-D-erythritol 2,4-cyclodiphosphate + CMP in the cytosol. 2-C-methyl-D-erythritol 2,4-cyclodiphosphate synthase (EC 4.6.1.12), encoded by k141_68_9. Rhea 23864, 23865; KEGG R05637; MetaNetX MNXR101424.
- 2-C-methyl-D-erythritol 2,4-cyclodiphosphate + NADH → 1-hydroxy-2-methyl-2-(E)-butenyl 4-diphosphate + H2O + NAD+ in the cytosol. 2C-methyl-D-erythritol 2,4 cyclodiphosphate dehydratase, encoded by k141_44_126. MetaNetX MNXR101448.
- 1-hydroxy-2-methyl-2-(E)-butenyl 4-diphosphate + H+ + NADH → Dimethylallyl diphosphate + H2O + NAD+ in the cytosol. 1-hydroxy-2-methyl-2-(E)-butenyl 4-diphosphate reductase (dmpp) (EC 1.17.1.2), encoded by k141_24_122 or k141_44_42. MetaNetX MNXR97524.
- Dimethylallyl diphosphate + Isopentenyl diphosphate → Geranyl diphosphate + Diphosphate in the cytosol. Dimethylallyltranstransferase (EC 2.5.1.1), encoded by k141_22_9 or k141_44_117. Rhea 22408, 22409; KEGG R01658; MetaNetX MNXR97512.
- Geranyl diphosphate + Isopentenyl diphosphate → Farnesyl diphosphate + Diphosphate in the cytosol. Geranyltranstransferase (EC 2.5.1.10), encoded by k141_22_9 or k141_44_117 or k141_54_46. Rhea 19361, 19362; KEGG R02003; MetaNetX MNXR99634.
- Farnesyl diphosphate + 5 Isopentenyl diphosphate → All-trans-Octaprenyl diphosphate + 5 Diphosphate in the cytosol. Octaprenyl pyrophosphate synthase (EC 2.5.1.90), encoded by k141_22_9. Rhea 27798, 27799; KEGG R09248; MetaNetX MNXR102153.
- 1,4-Dihydroxy-2-naphthoate + H+ + All-trans-Octaprenyl diphosphate → 2-Demethylmenaquinol 8 + CO2 + Diphosphate in the cytosol. 1,4-dihydroxy-2-naphthoate octaprenyltransferase (EC 2.5.1.74), encoded by k141_43_3 and k141_66_71. Rhea 30099, 30100; MetaNetX MNXR97408.
- 2-Demethylmenaquinol 8 + S-Adenosyl-L-methionine → S-Adenosyl-L-homocysteine + H+ + Menaquinol 8 in the cytosol. S-adenosylmethione:2-demthylmenaquinole methyltransferase (menaquinone 8) (EC 2.1.1.163), encoded by k141_43_100. Rhea 30063, 30064; MetaNetX MNXR95819.
- 4-Hydroxybenzoate + All-trans-Octaprenyl diphosphate → 3-Octaprenyl-4-hydroxybenzoate + Diphosphate in the cytosol. Hydroxybenzoate octaprenyltransferase (EC 2.5.1.39), encoded by k141_66_71. Rhea 27782, 27783; KEGG R05615; MetaNetX MNXR100566.
- 3-Octaprenyl-4-hydroxybenzoate + H+ → 2-Octaprenylphenol + CO2 in the cytosol. Octaprenyl-hydroxybenzoate decarboxylase (EC 4.1.1.98), encoded by k141_32_23 or k141_43_3. Rhea 27778, 27779; KEGG R04986; MetaNetX MNXR102201.
- 2-Octaprenylphenol + 0.5 O2 → 2-Octaprenyl-6-hydroxyphenol in the cytosol. 2-Octaprenylphenol hydroxylase, no gene assigned. MetaNetX MNXR102203.
- Farnesyl diphosphate + 8 Isopentenyl diphosphate + H+ → 8 Diphosphate + Undecaprenyl diphosphate in the cytosol. Undecaprenyl diphosphate synthase (EC 2.5.1.31), encoded by k141_54_46 or (k141_22_9 and k141_54_46). MetaNetX MNXR105043.
- 1-hydroxy-2-methyl-2-(E)-butenyl 4-diphosphate + H+ + NADH → H2O + Isopentenyl diphosphate + NAD+ in the cytosol. 1-hydroxy-2-methyl-2-(E)-butenyl 4-diphosphate reductase (ipdp) (EC 1.17.1.2), encoded by k141_24_122 or k141_44_42. MetaNetX MNXR100874.
- 1-deoxy-D-xylulose 5-phosphate + NAD+ + O-Phospho-4-hydroxy-L-threonine → CO2 + 2 H2O + H+ + NADH + Pyridoxine 5'-phosphate + Phosphate in the cytosol. Pyridoxine 5'-phosphate synthase, encoded by k141_24_135 or k141_54_44. MetaNetX MNXR102439.
- NAD+ + Pyridoxine 5'-phosphate → H+ + NADH + Pyridoxal 5'-phosphate in the cytosol. Pyridoxine 5'-phosphate oxidase (anaerboic, no gene assigned. MetaNetX MNXR102437.
- D-Alanine + Pyridoxal 5'-phosphate → Pyridoxamine 5'-phosphate + Pyruvate in the cytosol. D-alanine transaminase, encoded by k141_35_58. Rhea 28562, 28563; KEGG R01147; MetaNetX MNXR95697.
- L-Alanine + Pyridoxal 5'-phosphate → Pyridoxamine 5'-phosphate + Pyruvate in the cytosol. Alanine transaminase, encoded by k141_35_58. Rhea 30023, 30024; MetaNetX MNXR95699.
- Glyceraldehyde 3-phosphate + L-Glutamine + D-Ribulose 5-phosphate ⇌ L-Glutamate + 3 H2O + H+ + Phosphate + Pyridoxal 5'-phosphate in the cytosol. Pyridoxal 5-phosphate synthase (EC 4.3.3.6), no gene assigned. KEGG R07456; MetaNetX MNXR103369.
- ATP + L-Glutamate + TRNA (Glu) → AMP + L-Glutamyl-tRNA(Glu) + Diphosphate in the cytosol. Glutamyl-tRNA synthetase (EC 6.1.1.17, 6.1.1.24), encoded by k141_17_34 or k141_17_50. KEGG R05578; MetaNetX MNXR100295.
- L-Glutamyl-tRNA(Glu) + H+ + NADPH → L-Glutamate 1-semialdehyde + NADP+ + TRNA (Glu) in the cytosol. Glutamyl-tRNA reductase (EC 1.2.1.70), no gene assigned. KEGG R04109; MetaNetX MNXR100294.
- L-Glutamate 1-semialdehyde + H2O + NADP+ → L-Glutamate + 2 H+ + NADPH in the cytosol. GSEALD, no gene assigned.
- L-Glutamate + 2-Oxo-3-hydroxy-4-phosphobutanoate ⇌ 2-Oxoglutarate + O-Phospho-4-hydroxy-L-threonine in the cytosol. O-Phospho-4-hydroxy-L-threonine:2-oxoglutarate aminotransferase (EC 2.6.1.52), encoded by k141_66_160. Rhea 16573, 16574; KEGG R05085; MetaNetX MNXR102169.
- 2-Oxoglutarate + H+ + Isochorismate → 2-succinyl-5-enolpyruvyl-6-hydroxy-3-cyclohexene-1-carboxylate + CO2 in the cytosol. 2-succinyl-5-enolpyruvyl-6-hydroxy-3-cyclohexene-1-carboxylate synthase (EC 2.2.1.9), no gene assigned. Rhea 25593, 25594; KEGG R08165; MetaNetX MNXR104329.
- 2-succinyl-5-enolpyruvyl-6-hydroxy-3-cyclohexene-1-carboxylate → 2-Succinyl-6-hydroxy-2,4-cyclohexadiene-1-carboxylate + Pyruvate in the cytosol. 2-succinyl-6-hydroxy-2,4-cyclohexadiene 1-carboxylate synthase (EC 4.2.99.20), encoded by k141_54_55. Rhea 25597, 25598; KEGG R08166; MetaNetX MNXR111742.
- 2-Succinyl-6-hydroxy-2,4-cyclohexadiene-1-carboxylate → H2O + O-Succinylbenzoate in the cytosol. O-succinylbenzoate-CoA synthase (EC 4.2.1.113), no gene assigned. Rhea 10196, 10197; KEGG R04031; MetaNetX MNXR108605.
- ATP + CoA + O-Succinylbenzoate → AMP + Diphosphate + O-Succinylbenzoyl-CoA in the cytosol. O-succinylbenzoate-CoA ligase (EC 6.2.1.26), encoded by k141_66_73. Rhea 17009, 17010; KEGG R04030; MetaNetX MNXR104612.
- O-Succinylbenzoyl-CoA → CoA + 1,4-Dihydroxy-2-naphthoate in the cytosol. Naphthoate synthase (EC 4.1.3.36), no gene assigned. Rhea 15525, 15526; KEGG R04150; MetaNetX MNXR102012.
- H2O + O-Phospho-4-hydroxy-L-threonine → 4-Hydroxy-L-threonine + Phosphate in the cytosol. 4-Hydroxy-L-threonine synthase (EC 4.2.3.1), encoded by k141_26_30. Rhea 30659, 30660; KEGG R05086; MetaNetX MNXR95024.
- ATP + L-Cysteine + 1-deoxy-D-xylulose 5-phosphate + L-Tyrosine → 4-Hydroxy-benzyl alcohol + 4-Methyl-5-(2-phosphoethyl)-thiazole + L-Alanine + AMP + CO2 + H2O + H+ + Diphosphate in the cytosol. Thiazole phosphate synthesis, no gene assigned. MetaNetX MNXR104858.
- 2-Methyl-4-amino-5-hydroxymethylpyrimidine diphosphate + 4-Methyl-5-(2-phosphoethyl)-thiazole + H+ → Diphosphate + Thiamin monophosphate in the cytosol. Thiamine-phosphate diphosphorylase (EC 2.5.1.3), no gene assigned. Rhea 22328, 22329; KEGG R03223; MetaNetX MNXR104908.
- ATP + Thiamin monophosphate → ADP + Thiamine diphosphate in the cytosol. Thiamine-phosphate kinase (EC 2.7.4.16), encoded by k141_17_7 or k141_24_115 or k141_5_55. Rhea 15913, 15914; KEGG R00617; MetaNetX MNXR104907.
- H2O + Thiamine diphosphate → H+ + Phosphate + Thiamin monophosphate in the cytosol. Thiamin pyrophosphatase (EC 3.6.1.-, 3.6.1.15), encoded by k141_29_37. Rhea 27998, 27999; KEGG R00615; MetaNetX MNXR104756.
- L-Aspartate + H+ → Beta-Alanine + CO2 in the cytosol. Aspartate 1-decarboxylase (EC 4.1.1.11, 4.1.1.15), encoded by k141_18_12 or k141_42_114. Rhea 19497, 19498; KEGG R00489; MetaNetX MNXR96077.
- Beta-Alanine + ATP + (R)-Pantoate → AMP + H+ + (R)-Pantothenate + Diphosphate in the cytosol. Pantothenate synthase (EC 6.3.2.1), encoded by k141_18_13. Rhea 10912, 10913; KEGG R02473; MetaNetX MNXR102345.
- ATP + (R)-Pantothenate → D-4'-Phosphopantothenate + ADP + H+ in the cytosol. Pantothenate kinase (EC 2.7.1.33), encoded by k141_32_36. Rhea 16373, 16374; KEGG R03018; MetaNetX MNXR103050.
- D-4'-Phosphopantothenate + CTP + L-Cysteine → N-((R)-4-Phosphopantothenoyl)-L-cysteine + CMP + H+ + Diphosphate in the cytosol. Phosphopantothenate-cysteine ligase (EC 6.3.2.5), encoded by k141_24_74. Rhea 19397, 19398; KEGG R04231; MetaNetX MNXR103119.
- N-((R)-4-Phosphopantothenoyl)-L-cysteine + H+ → CO2 + Pantetheine 4'-phosphate in the cytosol. Phosphopantothenoylcysteine decarboxylase (EC 4.1.1.36), encoded by k141_24_74. Rhea 16793, 16794; KEGG R03269; MetaNetX MNXR103098.
- ATP + H+ + Pantetheine 4'-phosphate → Dephospho-CoA + Diphosphate in the cytosol. Pantetheine-phosphate adenylyltransferase (EC 2.7.7.3), encoded by k141_46_109. Rhea 19801, 19802; KEGG R03035; MetaNetX MNXR95892.
- ATP + Dephospho-CoA → ADP + CoA + H+ in the cytosol. Dephospho-CoA kinase (EC 2.7.1.24), encoded by k141_42_205. Rhea 18245, 18246; KEGG R00130; MetaNetX MNXR97762.
- L-Aspartate + Ubiquinone-8 → H+ + Iminoaspartate + Ubiquinol-8 in the cytosol. L-aspartate oxidase, encoded by k141_24_92. Rhea 28683, 28684; MetaNetX MNXR96091.
- Dihydroxyacetone phosphate + Iminoaspartate → 2 H2O + Phosphate + Quinolinate in the cytosol. Quinolinate synthase (EC 2.5.1.72), encoded by k141_29_49. Rhea 25888, 25889; KEGG R04292; MetaNetX MNXR103400.
- 2 H+ + 5-Phospho-alpha-D-ribose 1-diphosphate + Quinolinate → CO2 + Nicotinate D-ribonucleotide + Diphosphate in the cytosol. Nicotinate-nucleotide diphosphorylase (carboxylating) (EC 2.4.2.19), encoded by k141_9_9. Rhea 12733, 12734; KEGG R03348; MetaNetX MNXR101980.
- L-Aspartate + Menaquinone 8 → H+ + Iminoaspartate + Menaquinol 8 in the cytosol. L-aspartate oxidase, encoded by k141_24_92. Rhea 29191, 29192; MetaNetX MNXR96092.
- L-Aspartate + Fumarate → H+ + Iminoaspartate + Succinate in the cytosol. L-aspartate oxidase (EC 1.5.99), encoded by k141_24_92. Rhea 30043, 30044; MetaNetX MNXR96093.
- L-Aspartate + O2 → Hydrogen peroxide + H+ + Iminoaspartate in the cytosol. L-aspartate oxidase (EC 1.4.3.16), encoded by k141_24_92. Rhea 25876, 25877; KEGG R00481; MetaNetX MNXR96094.
- Chorismate → 4-Hydroxybenzoate + Pyruvate in the cytosol. Chorismate pyruvate lyase (EC 4.1.3.40), no gene assigned. Rhea 16505, 16506; KEGG R01302; MetaNetX MNXR96711.
- D-Ribulose 5-phosphate → 3,4-dihydroxy-2-butanone 4-phosphate + Formate in the cytosol. 3,4-Dihydroxy-2-butanone-4-phosphate synthase (EC 4.1.99.12), encoded by k141_66_145. KEGG R07281; MetaNetX MNXR97178.
- 4-(1-D-Ribitylamino)-5-aminouracil + 3,4-dihydroxy-2-butanone 4-phosphate → 6,7-Dimethyl-8-(1-D-ribityl)lumazine + 2 H2O + Phosphate in the cytosol. Riboflavin synthase (EC 2.5.1.78, 2.5.1.9), encoded by k141_18_52 or k141_24_160 or (k141_18_52 and k141_24_160). KEGG R04457; MetaNetX MNXR97501.
- 2 6,7-Dimethyl-8-(1-D-ribityl)lumazine → 4-(1-D-Ribitylamino)-5-aminouracil + Riboflavin C17H20N4O6 in the cytosol. Riboflavin synthase (EC 2.5.1.9), encoded by k141_18_52 or k141_24_160 or (k141_18_52 and k141_24_160). Rhea 20772, 20773; KEGG R00066; MetaNetX MNXR103430.
- ATP + Riboflavin C17H20N4O6 → ADP + FMN C17H19N4O9P + H+ in the cytosol. Riboflavin kinase (EC 2.7.1.26), encoded by k141_18_9 or k141_66_28. Rhea 14357, 14358; KEGG R00549; MetaNetX MNXR103429.
- ATP + FMN C17H19N4O9P + H+ → FAD + Diphosphate in the cytosol. FMN adenylyltransferase (EC 2.7.7.2), encoded by k141_18_9 or k141_66_28. Rhea 17237, 17238; KEGG R00161; MetaNetX MNXR95501.
- FMN C17H19N4O9P + H+ + NADH → Reduced FMN + NAD+ in the cytosol. FMN reductase (EC 1.5.1.-, 1.5.1.36, 1.5.1.39, 1.5.1.41, 1.5.1.42), encoded by k141_43_105. Rhea 21620, 21621; KEGG R05705; MetaNetX MNXR99607.
- FMN C17H19N4O9P + H+ + NADPH → Reduced FMN + NADP+ in the cytosol. FMN reductase (EC 1.5.1.-, 1.5.1.38, 1.5.1.39), encoded by k141_43_105 or k141_66_112. Rhea 21624, 21625; KEGG R05706; MetaNetX MNXR99597.
- D-Erythrose 4-phosphate + H2O + NAD+ ⇌ 4-Phospho-D-erythronate + 2 H+ + NADH in the cytosol. Erythrose 4-phosphate dehydrogenase (EC 1.2.1.72), encoded by k141_46_29. Rhea 12056, 12057; KEGG R01825; MetaNetX MNXR97842.
- 4-Phospho-D-erythronate + NAD+ ⇌ H+ + NADH + 2-Oxo-3-hydroxy-4-phosphobutanoate in the cytosol. Erythronate 4-phosphate (4per) dehydrogenase (EC 1.1.1.290), encoded by k141_55_44 or k141_66_117. Rhea 18829, 18830; KEGG R04210; MetaNetX MNXR102495.
- ATP + GDP → AMP + H+ + Guanosine 3',5'-bis(diphosphate) in the cytosol. GDP diphosphokinase (EC 2.7.6.5), encoded by k141_43_47 or k141_66_196. Rhea 28098, 28099; MetaNetX MNXR100088.
- H2O + Guanosine 3',5'-bis(diphosphate) → GDP + Diphosphate in the cytosol. Guanosine-3',5'-bis(diphosphate) 3'-diphosphatase (EC 3.1.7.2), encoded by k141_66_196 or k141_66_63. Rhea 14253, 14254; KEGG R00336; MetaNetX MNXR103109.
- Oxidized glutathione + H+ + NADPH ⇌ 2 Reduced glutathione + NADP+ in the cytosol. Glutathione oxidoreductase (EC 1.8.1.7), encoded by k141_32_46. Rhea 11740, 11741; KEGG R00115; MetaNetX MNXR100098.
- Reduced glutathione + H2O → Cys Gly + L-Glutamate in the periplasm. Glutathione hydralase (periplasmic) (EC 3.4.19.13), no gene assigned. Rhea 28807, 28808; KEGG R00494; MetaNetX MNXR100136.
- GTP + H2O → 2-Amino-4-hydroxy-6-(erythro-1,2,3-trihydroxypropyl)dihydropteridine triphosphate + Formate + H+ in the cytosol. GTP cyclohydrolase I (EC 3.5.4.16), encoded by k141_29_38. Rhea 17473, 17474; KEGG R00424; MetaNetX MNXR100453.
- 2-Amino-4-hydroxy-6-(erythro-1,2,3-trihydroxypropyl)dihydropteridine triphosphate + H2O → Dihydroneopterin monophosphate + H+ + Diphosphate in the cytosol. Dihydroneopterin triphosphate pyrophosphatase (EC 3.6.1.67), encoded by k141_44_93 or k141_55_12 or k141_5_20. Rhea 25302, 25303; KEGG R04638; MetaNetX MNXR97680.
- Dihydroneopterin monophosphate + H2O → Dihydroneopterin + Phosphate in the cytosol. Dihydroneopterin monophosphate dephosphorylase (EC 3.6.1.-), encoded by k141_17_44 or k141_44_93 or k141_55_12 or k141_5_20. Rhea 25306, 25307; KEGG R04621; MetaNetX MNXR126238.
- Dihydroneopterin ⇌ 6-hydroxymethyl dihydropterin + Glycolaldehyde in the cytosol. Dihydroneopterin aldolase reversible (EC 4.1.2.25), encoded by k141_45_1. Rhea 10540, 10541; KEGG R03504; MetaNetX MNXR125603.
- 6-hydroxymethyl dihydropterin + ATP → 6-hydroxymethyl-dihydropterin pyrophosphate + AMP + H+ in the cytosol. 6-hydroxymethyl-dihydropterin pyrophosphokinase (EC 2.7.6.3), encoded by k141_29_110. Rhea 11412, 11413; KEGG R03503; MetaNetX MNXR100694.
- GTP + 3 H2O → 2,5-Diamino-6-(ribosylamino)-4-(3H)-pyrimidinone 5'-phosphate + Formate + 2 H+ + Diphosphate in the cytosol. GTP cyclohydrolase II (25drapp) (EC 3.5.4.25), encoded by k141_66_145. Rhea 23704, 23705; KEGG R00425; MetaNetX MNXR100455.
- 2,5-Diamino-6-(ribosylamino)-4-(3H)-pyrimidinone 5'-phosphate + H2O + H+ → 5-Amino-6-(5'-phosphoribosylamino)uracil + Ammonium in the cytosol. Diaminohydroxyphosphoribosylaminopryrimidine deaminase (25drapp) (EC 3.5.4.26), no gene assigned. Rhea 21868, 21869; KEGG R03459; MetaNetX MNXR97435.
- 5-Amino-6-(5'-phosphoribosylamino)uracil + H+ + NADPH → 5-Amino-6-(5'-phosphoribitylamino)uracil + NADP+ in the cytosol. 5-amino-6-(5-phosphoribosylamino)uracil reductase (EC 1.1.1.193), encoded by k141_51_35. Rhea 17845, 17846; KEGG R03458; MetaNetX MNXR95898.
- 5-Amino-6-(5'-phosphoribitylamino)uracil + H2O → 4-(1-D-Ribitylamino)-5-aminouracil + Phosphate in the cytosol. Pyrimidine phosphatase (EC 3.1.3.-, 3.1.3.104), encoded by k141_18_52 and k141_24_160. Rhea 25197, 25198; KEGG R07280; MetaNetX MNXR96145.
- ATP + GTP → AMP + Guanosine 3'-diphosphate 5'-triphosphate + H+ in the cytosol. GTP diphosphokinase (EC 2.7.6.5), encoded by k141_43_47 or k141_66_196. Rhea 22088, 22089; KEGG R00429; MetaNetX MNXR100457.
- Guanosine 3'-diphosphate 5'-triphosphate + H2O → GTP + Diphosphate in the cytosol. Guanosine 3'-diphosphate 5'-triphosphate 3'-diphosphatase (EC 3.1.7.2), encoded by k141_66_196 or k141_66_63. Rhea 33055, 33056; MetaNetX MNXR100094.
- Chorismate ⇌ Isochorismate in the cytosol. Isochorismate synthase (EC 5.4.4.2), no gene assigned. Rhea 18985, 18986; KEGG R01717; MetaNetX MNXR100784.
- ATP + L-Threonine → ADP + H+ + L-Threonine O-3-phosphate in the cytosol. L threonine kinase (EC 2.7.1.177), encoded by k141_66_218. Rhea 33707, 33708; KEGG R06531; MetaNetX MNXR101251.
- 3-Methyl-2-oxobutanoate + H2O + 5,10-Methylenetetrahydrofolate → 2-Dehydropantoate + 5,6,7,8-Tetrahydrofolate in the cytosol. 3-methyl-2-oxobutanoate hydroxymethyltransferase (EC 2.1.2.11), encoded by k141_17_31. Rhea 11824, 11825; KEGG R01226; MetaNetX MNXR101702.
- 2-Dehydropantoate + H+ + NADPH → NADP+ + (R)-Pantoate in the cytosol. 2-dehydropantoate 2-reductase (EC 1.1.1.169), encoded by k141_26_35. Rhea 16233, 16234; KEGG R02472; MetaNetX MNXR97779.
- H2O + NAD+ → AMP + 2 H+ + NMN in the cytosol. NAD diphosphatase (EC 3.6.1.22, 3.6.1.9), encoded by k141_42_160 or k141_47_3. Rhea 11800, 11801; KEGG R00103; MetaNetX MNXR101861.
- ATP + H+ + NMN → NAD+ + Diphosphate in the cytosol. Nicotinamide-nucleotide adenylyltransferase (EC 2.7.7.1, 2.7.7.18), encoded by k141_66_163. Rhea 21360, 21361; KEGG R00137; MetaNetX MNXR95841.
- H2O + NMN → Ammonium + Nicotinate D-ribonucleotide in the cytosol. Nicotinamide-nucleotide amidase (EC 3.5.1.42), encoded by k141_55_42. Rhea 12400, 12401; KEGG R02322; MetaNetX MNXR101969.
- ATP + NAD+ → ADP + H+ + NADP+ in the cytosol. NAD kinase (EC 2.7.1.23), encoded by k141_54_45. Rhea 18629, 18630; KEGG R00104; MetaNetX MNXR101882.
- H2O + NAD+ → ADPribose + H+ + Nicotinamide in the cytosol. NAD nucleosidase (EC 3.2.2.5, 3.2.2.6, 3.5.1.-), no gene assigned. Rhea 16301, 16302; KEGG R00102; MetaNetX MNXR101888.
- ATP + Deamino-NAD+ + Ammonium → AMP + H+ + NAD+ + Diphosphate in the cytosol. NAD synthase (nh3) (EC 6.3.1.5, 6.3.5.1), encoded by k141_32_81 or k141_5_44. Rhea 21188, 21189; KEGG R00189; MetaNetX MNXR101897.
- 5-amino-1-(5-phospho-D-ribosyl)imidazole + H2O + NAD+ → 4-Amino-2-methyl-5-phosphomethylpyrimidine + 2 Formate + 3 H+ + NADH in the cytosol. 4-amino-2-methyl-5-phosphomethylpyrimidine synthetase, no gene assigned. MetaNetX MNXR142626.
- 4-Amino-2-methyl-5-phosphomethylpyrimidine + ATP → 2-Methyl-4-amino-5-hydroxymethylpyrimidine diphosphate + ADP in the cytosol. Phosphomethylpyrimidine kinase (EC 2.7.4.7), no gene assigned. MetaNetX MNXR143305.